Squalene and cholesterol synthesis in Escherichia coli KTE43
Subsystem of AGORA2 Escherichia coli KTE43, a genome-scale metabolic model of Escherichia coli KTE43, version 2.01. It holds 4 reactions and 8 genes.

reaction | equation | compartment | EC | gene rule | PMID
Diphosphomevalonate Decarboxylase, Cytosol | (R)-5-Diphosphomevalonate + ATP → ADP + CO2 + Isopentenyl diphosphate + phosphate | cytosol | - | WP_000137670.1 | -
Isopentenyl-Diphosphate D-Isomerase | Isopentenyl diphosphate ⇌ Dimethylallyl diphosphate | cytosol | 5.3.3.2 | WGG_RS08485 or WP_001192798.1 | -
(2E,6E)-farnesyl-diphosphate diphosphate-lyase(alpha-farnesene-forming) | Farnesyl diphosphate ⇌ alpha-Farnesene + Diphosphate | cytosol | - | WP_001297933.1 or WGG_RS10945 | -
Mevalonate Kinase (ATP) Cytosol | ATP + (R)-mevalonate → (R)-5-phosphonatomevalonate(3-) + ADP + H+ | cytosol | - | WGG_RS09105 or WP_000559088.1 or WP_001219314.1 | -

Genes: WP_000137670.1, WP_001297933.1, WGG_RS10945, WGG_RS08485, WP_001192798.1, WGG_RS09105, WP_000559088.1, WP_001219314.1